Shewanella_baltica_S30_bc25_testmultiplegenomes (TheMEMOLab/SalmonMicrobialGenomeAtlas_SMGA), a genome-scale metabolic model of Shewanella baltica: subsystems with one or two reactions
The model file names no subsystems; reactions are grouped by the subsystem or pathway that their identifiers have in BiGG, VMH, KEGG or MetaCyc, so a group may be only a fragment of its pathway.

(aminomethyl)phosphonate degradation
1. diphosphate phosphohydrolase, EC 3.6.1.1
   H2O + Diphosphate -> H+ + 2 Phosphate  (cytosol)
   Genes: Shewanella_baltica_S30_bc25__testmultiplegenomes.RAST.CDS.4143

iron reduction and absorption
1. Fe2 plus NAD plus oxidoreductase, EC 1.16.1.7
   H+ + 2 Fe2+ + NAD+ -> 2 Iron (Fe3+) + NADH  (cytosol)
   Genes: unknown gene

pyruvate fermentation to acetate and lactate I
1. pyruvate NAD plus 2 oxidoreductase CoA acetylating, EC 1.2.1.-, 1.2.1.M10, 1.2.4.1
   Pyruvate + NAD+ + CoA -> CO2 + NADH + Acetyl-CoA  (cytosol)
   Genes: Shewanella_baltica_S30_bc25__testmultiplegenomes.RAST.CDS.433 or Shewanella_baltica_S30_bc25__testmultiplegenomes.RAST.CDS.430 or Shewanella_baltica_S30_bc25__testmultiplegenomes.RAST.CDS.433 or (Shewanella_baltica_S30_bc25__testmultiplegenomes.RAST.CDS.431 or Shewanella_baltica_S30_bc25__testmultiplegenomes.RAST.CDS.432)

Taurine and hypotaurine metabolism
1. acetyl CoA phosphate acetyltransferase, EC 2.3.1.8
   Phosphate + Acetyl-CoA <-> CoA + Acetyl phosphate  (cytosol)
   Genes: Shewanella_baltica_S30_bc25__testmultiplegenomes.RAST.CDS.1681 or Shewanella_baltica_S30_bc25__testmultiplegenomes.RAST.CDS.1682
2. ATP acetate phosphotransferase, EC 2.7.2.1, 2.7.2.15
   ATP + Acetate <-> ADP + Acetyl phosphate  (cytosol)
   Genes: Shewanella_baltica_S30_bc25__testmultiplegenomes.RAST.CDS.1683

superoxide radicals degradation
1. superoxide superoxide oxidoreductase, EC 1.15.1.1
   O2 + Hydrogen peroxide -> 2 H+ + 2 Superoxide anion  (cytosol)
   Genes: Shewanella_baltica_S30_bc25__testmultiplegenomes.RAST.CDS.2719

Pentose and glucuronate interconversions
1. UTP alpha D glucose 1 phosphate uridylyltransferase, EC 2.7.7.9
   UTP + D-Glucose 1-phosphate -> Diphosphate + UDPglucose  (cytosol)
   Genes: Shewanella_baltica_S30_bc25__testmultiplegenomes.RAST.CDS.3038
2. UDP glucose NAD plus 6 oxidoreductase, EC 1.1.1.22
   H2O + 2 NAD+ + UDPglucose <-> 3 H+ + 2 NADH + UDP-D-glucuronate  (cytosol)
   Genes: Shewanella_baltica_S30_bc25__testmultiplegenomes.RAST.CDS.4582

D-Alanine metabolism
1. alanine racemase, EC 5.1.1.1
   D-Alanine -> L-Alanine  (cytosol)
   Genes: Shewanella_baltica_S30_bc25__testmultiplegenomes.RAST.CDS.3885
2. D alanine D alanine ligase ADP forming, EC 6.3.2.4
   ATP + 2 D-Alanine -> H+ + ADP + Phosphate + D-Alanyl-D-alanine  (cytosol)
   Genes: Shewanella_baltica_S30_bc25__testmultiplegenomes.RAST.CDS.2089

Carbon fixation pathways in prokaryotes
1. Succinate acceptor oxidoreductase, EC 1.3.99.1
   H+ + FAD + Succinate -> Fumarate + FADH2  (cytosol)
   Genes: Shewanella_baltica_S30_bc25__testmultiplegenomes.RAST.CDS.1917 or Shewanella_baltica_S30_bc25__testmultiplegenomes.RAST.CDS.1916
2. propanoyl CoA NADP plus 2 oxidoreductase, EC 1.3.1.-, 1.3.1.84
   NADPH + Propenoyl-CoA <-> NADP+ + Propanoyl-CoA  (cytosol)
   Genes: Shewanella_baltica_S30_bc25__testmultiplegenomes.RAST.CDS.4340

Synthesis and degradation of ketone bodies
1. S 3 hydroxy 3 methylglutaryl CoA acetoacetate lyase acetyl CoA forming, EC 4.1.3.4
   Hydroxymethylglutaryl CoA <-> Acetyl-CoA + Acetoacetate  (cytosol)
   Genes: Shewanella_baltica_S30_bc25__testmultiplegenomes.RAST.CDS.1516
2. succinyl CoA acetoacetate CoA transferase, EC 2.8.3.5
   Succinyl-CoA + Acetoacetate <-> Acetoacetyl-CoA + Succinate  (cytosol)
   Genes: Shewanella_baltica_S30_bc25__testmultiplegenomes.RAST.CDS.1514 or Shewanella_baltica_S30_bc25__testmultiplegenomes.RAST.CDS.1515

pentose phosphate pathway (oxidative branch) I
1. D glucose 6 phosphate NADP plus 1 oxidoreductase, EC 1.1.1.363, 1.1.1.49
   NADP+ + D-Glucose 6-phosphate -> H+ + NADPH + 6-phospho-D-glucono-1,5-lactone  (cytosol)
   Genes: Shewanella_baltica_S30_bc25__testmultiplegenomes.RAST.CDS.2134

glycerol degradation V
1. Phosphoenolpyruvate glycerone phosphotransferase, EC 2.7.1.121
   Phosphoenolpyruvate + Dihydroxyacetone -> Pyruvate + Dihydroxyacetone phosphate  (cytosol)
   Genes: Shewanella_baltica_S30_bc25__testmultiplegenomes.RAST.CDS.2390

Butanoate metabolism
1. Acetoacetate CoA ligase AMP forming, EC 6.2.1.16
   ATP + CoA + Acetoacetate -> H+ + Diphosphate + AMP + Acetoacetyl-CoA  (cytosol)
   Genes: Shewanella_baltica_S30_bc25__testmultiplegenomes.RAST.CDS.1522 and (Shewanella_baltica_S30_bc25__testmultiplegenomes.RAST.CDS.2574 or Shewanella_baltica_S30_bc25__testmultiplegenomes.RAST.CDS.4228 or Shewanella_baltica_S30_bc25__testmultiplegenomes.RAST.CDS.1756 or Shewanella_baltica_S30_bc25__testmultiplegenomes.RAST.CDS.81 or Shewanella_baltica_S30_bc25__testmultiplegenomes.RAST.CDS.3538)
2. R03544, EC 1.1.1.-
   H+ + NADH + Butanal -> NAD+ + Butanol  (cytosol)
   Genes: Shewanella_baltica_S30_bc25__testmultiplegenomes.RAST.CDS.4328

Tyrosine metabolism
1. 4 fumarylacetoacetate fumarylhydrolase, EC 3.7.1.2
   H+ + Fumarate + Acetoacetate <-> H2O + 4 Fumarylacetoacetate  (cytosol)
   Genes: Shewanella_baltica_S30_bc25__testmultiplegenomes.RAST.CDS.3034
2. Homogentisate oxygen 1 2 oxidoreductase decyclizing, EC 1.13.11.5
   O2 + Homogentisate -> H+ + 4 Maleylacetoacetate  (cytosol)
   Genes: Shewanella_baltica_S30_bc25__testmultiplegenomes.RAST.CDS.1749

superpathway of (Kdo)2-lipid A biosynthesis
1. D arabinose 5 phosphate aldose ketose isomerase, EC 5.3.1.13
   D-Arabinose 5-phosphate <-> D-Ribulose 5-phosphate  (cytosol)
   Genes: Shewanella_baltica_S30_bc25__testmultiplegenomes.RAST.CDS.3914

L-lysine biosynthesis I
1. L Aspartate 4 semialdehyde hydro lyase adding pyruvate and cyclizing, EC 4.2.1.52
   Pyruvate + L-Aspartate 4-semialdehyde -> 2 H2O + H+ + 2,3-Dihydrodipicolinate  (cytosol)
   Genes: Shewanella_baltica_S30_bc25__testmultiplegenomes.RAST.CDS.1819

Fructose and mannose metabolism
1. D Fructose 1 phosphate D glyceraldehyde 3 phosphate lyase, EC 4.1.2.13
   D-Fructose 1-phosphate <-> Dihydroxyacetone phosphate + D-Glyceraldehyde  (cytosol)
   Genes: Shewanella_baltica_S30_bc25__testmultiplegenomes.RAST.CDS.862
2. D sorbitol 6 phosphate NAD 2 oxidoreductase, EC 1.1.1.140
   NAD+ + D-Sorbitol 6-phosphate <-> H+ + NADH + D-Fructose 6-phosphate  (cytosol)
   Genes: Shewanella_baltica_S30_bc25__testmultiplegenomes.RAST.CDS.2029

2-deoxy-D-glucose 6-phosphate degradation
1. 2 Deoxy D glucose 6 phosphate phosphohydrolase, EC 3.1.3.68
   H2O + 2 Deoxy D glucose 6 phosphate C6H11O8P -> H+ + Phosphate + 2 Deoxy D glucose C6H12O5  (cytosol)
   Genes: Shewanella_baltica_S30_bc25__testmultiplegenomes.RAST.CDS.438

L-valine degradation I
1. isobutyryl CoA dehydrogenase, EC 1.3.8.-
   FADH2 + 2-Methylprop-2-enoyl-CoA -> H+ + FAD + Isobutyryl-CoA  (cytosol)
   Genes: Shewanella_baltica_S30_bc25__testmultiplegenomes.RAST.CDS.3021

Aminobenzoate degradation
1. 4 Nitrophenyl phosphate phosphohydrolase, EC 3.1.3.1, 3.1.3.2, 3.1.3.41
   H2O + 4-nitrophenyl phosphate(2-) -> Phosphate + 4-Nitrophenol  (cytosol)
   Genes: Shewanella_baltica_S30_bc25__testmultiplegenomes.RAST.CDS.3942 or Shewanella_baltica_S30_bc25__testmultiplegenomes.RAST.CDS.3943 or Shewanella_baltica_S30_bc25__testmultiplegenomes.RAST.CDS.2419 or Shewanella_baltica_S30_bc25__testmultiplegenomes.RAST.CDS.3780 or Shewanella_baltica_S30_bc25__testmultiplegenomes.RAST.CDS.4376

Biosynthesis of siderophore group nonribosomal peptides
1. Isochorismate pyruvate hydrolase, EC 3.3.2.1
   H2O + Isochorismate -> Pyruvate + 2,3-Dihydro-2,3-dihydroxybenzoate  (cytosol)
   Genes: Shewanella_baltica_S30_bc25__testmultiplegenomes.RAST.CDS.652 or Shewanella_baltica_S30_bc25__testmultiplegenomes.RAST.CDS.516

Selenocompound metabolism
1. ATP selenide water phosphotransferase, EC 2.7.9.3
   ATP + H2O + Selenide -> 2 H+ + Phosphate + AMP + Selenophosphate  (cytosol)
   Genes: Shewanella_baltica_S30_bc25__testmultiplegenomes.RAST.CDS.187

Caprolactam degradation
1. epsilon Caprolactone lactonohydrolase, EC 3.1.1.-, 3.1.1.17
   H2O + h6lactn <-> H+ + 6hdxyhxnt  (cytosol)
   Genes: Shewanella_baltica_S30_bc25__testmultiplegenomes.RAST.CDS.3107

Cyanoamino acid metabolism
1. 5 Glutamyl peptide amino acid 5 glutamyltransferase, EC 2.3.2.2
   L-Glutamate + L-3-Cyanoalanine <-> H2O + Gamma-Glutamyl-beta-cyanoalanine  (cytosol)
   Genes: Shewanella_baltica_S30_bc25__testmultiplegenomes.RAST.CDS.673 or Shewanella_baltica_S30_bc25__testmultiplegenomes.RAST.CDS.1738

Tryptophan metabolism
1. R04293
   2 Amino 3 carboxymuconate semialdehyde -> H2O + Quinolinate  (cytosol)
   Genes: unknown gene

rubber biosynthesis
1. Farnesyl diphosphate Isopentenyl diphosphate farnesyl cistransferase, EC 2.5.1.-
   Isopentenyl diphosphate + Farnesyl diphosphate -> H+ + Diphosphate + Trans,trans,cis-Geranylgeranyl diphosphate  (cytosol)
   Genes: Shewanella_baltica_S30_bc25__testmultiplegenomes.RAST.CDS.3068

superpathway of purine nucleotides de novo biosynthesis II
1. glycinamide ribonucleotide transformylase, EC 2.1.2.-
   ATP + Formate + N1-(5-Phospho-D-ribosyl)glycinamide -> H+ + ADP + Phosphate + N2-Formyl-N1-(5-phospho-D-ribosyl)glycinamide  (cytosol)
   Genes: Shewanella_baltica_S30_bc25__testmultiplegenomes.RAST.CDS.3503

formaldehyde oxidation II (glutathione-dependent)
1. S hydroxymethylglutathione NADP plus oxidoreductase, EC 1.1.1.284
   NADP+ + Hydroxymethylglutathione <-> H+ + NADPH + S-Formylglutathione  (cytosol)
   Genes: Shewanella_baltica_S30_bc25__testmultiplegenomes.RAST.CDS.2457

adenosylcobalamin biosynthesis II (aerobic)
1. S adenosyl L methionine uroporphyrinogen III C methyltransferase, EC 2.1.1.107
   S-Adenosyl-L-methionine + Uroporphyrinogen III <-> H+ + S-Adenosyl-L-homocysteine + pre1  (cytosol)
   Genes: Shewanella_baltica_S30_bc25__testmultiplegenomes.RAST.CDS.3655
2. S adenosyl L methionine precorrin 1 C methyltransferase, EC 2.1.1.107
   S-Adenosyl-L-methionine + pre1 <-> S-Adenosyl-L-homocysteine + Dihydrosirohydrochlorin  (cytosol)
   Genes: Shewanella_baltica_S30_bc25__testmultiplegenomes.RAST.CDS.3655

ophiobolin F biosynthesis
1. geranylgeranyl diphosphate isopentenyl diphosphate transtransferase, EC 2.5.1.81
   Isopentenyl diphosphate + Geranylgeranyl diphosphate -> H+ + Diphosphate + All trans Pentaprenyl diphosphate  (cytosol)
   Genes: Shewanella_baltica_S30_bc25__testmultiplegenomes.RAST.CDS.3528

long-chain fatty acid activation
1. acyl coenzyme A ligase, EC 6.2.1.3
   ATP + CoA + Tetradecanoate (n-C14:0) -> H+ + Diphosphate + AMP + Tetradecanoyl-CoA (n-C14:0CoA)  (cytosol)
   Genes: Shewanella_baltica_S30_bc25__testmultiplegenomes.RAST.CDS.1756 or Shewanella_baltica_S30_bc25__testmultiplegenomes.RAST.CDS.2574 or Shewanella_baltica_S30_bc25__testmultiplegenomes.RAST.CDS.4228 or Shewanella_baltica_S30_bc25__testmultiplegenomes.RAST.CDS.3538 or Shewanella_baltica_S30_bc25__testmultiplegenomes.RAST.CDS.81
2. acyl coenzyme A ligase, EC 6.2.1.3
   ATP + CoA + Octadecanoate (n-C18:0) -> H+ + Diphosphate + AMP + Stearoyl-CoA (n-C18:0CoA)  (cytosol)
   Genes: Shewanella_baltica_S30_bc25__testmultiplegenomes.RAST.CDS.81 or Shewanella_baltica_S30_bc25__testmultiplegenomes.RAST.CDS.3538 or Shewanella_baltica_S30_bc25__testmultiplegenomes.RAST.CDS.4228 or Shewanella_baltica_S30_bc25__testmultiplegenomes.RAST.CDS.2574 or Shewanella_baltica_S30_bc25__testmultiplegenomes.RAST.CDS.1756

S-adenosyl-L-methionine cycle I
1. S ribosylhomocysteine lyase, EC 4.4.1.21
   S-Ribosyl-L-homocysteine -> 4,5-dihydroxy-2,3-pentanedione + L-Homocysteine  (cytosol)
   Genes: Shewanella_baltica_S30_bc25__testmultiplegenomes.RAST.CDS.968

Geraniol degradation
1. 3 hydroxy 3 4 methylpent 3 en 1 ylglutaryl CoA acetate lyase 7 methyl 3 oxooct 6 enoyl CoA forming, EC 4.1.3.26, 4.1.3.4
   3hgcoa <-> Acetate + 7moonlcoa  (cytosol)
   Genes: Shewanella_baltica_S30_bc25__testmultiplegenomes.RAST.CDS.1516

9-decynoate biosynthesis
1. acyl acyl carrier protein synthetase n C10 0, EC 6.2.1.20
   ATP + ACP + Decanoate (n-C10:0) -> H+ + Diphosphate + AMP + Decanoyl-ACP (n-C10:0ACP)  (cytosol)
   Genes: Shewanella_baltica_S30_bc25__testmultiplegenomes.RAST.CDS.184 or (Shewanella_baltica_S30_bc25__testmultiplegenomes.RAST.CDS.2780 or Shewanella_baltica_S30_bc25__testmultiplegenomes.RAST.CDS.4240 or Shewanella_baltica_S30_bc25__testmultiplegenomes.RAST.CDS.4239)

ATP biosynthesis
1. F1 ATPase, EC 3.6.3.14, 7.1.2.2
   ADP [cytosol] + Phosphate [cytosol] + 4 H+ [extracellular space] <-> ATP [cytosol] + H2O [cytosol] + 3 H+ [cytosol]
   Genes: Shewanella_baltica_S30_bc25__testmultiplegenomes.RAST.CDS.4627 or Shewanella_baltica_S30_bc25__testmultiplegenomes.RAST.CDS.4628 or (Shewanella_baltica_S30_bc25__testmultiplegenomes.RAST.CDS.4623 and Shewanella_baltica_S30_bc25__testmultiplegenomes.RAST.CDS.4626 and Shewanella_baltica_S30_bc25__testmultiplegenomes.RAST.CDS.4624 and Shewanella_baltica_S30_bc25__testmultiplegenomes.RAST.CDS.4630 and Shewanella_baltica_S30_bc25__testmultiplegenomes.RAST.CDS.4622 and Shewanella_baltica_S30_bc25__testmultiplegenomes.RAST.CDS.4625) or Shewanella_baltica_S30_bc25__testmultiplegenomes.RAST.CDS.4629

superpathway of histidine, purine, and pyrimidine biosynthesis
1. S dihydroorotate quinone oxidoreductase, EC 1.3.3.1, 1.3.5.2
   dhor_S + Ubiquinone-8 -> Orotate + Ubiquinol-8  (cytosol)
   Genes: Shewanella_baltica_S30_bc25__testmultiplegenomes.RAST.CDS.2486

sporopollenin precursors biosynthesis
1. lauroyl CoA hydrolase, EC 3.1.2.2
   H2O + Dodecanoyl-CoA (n-C12:0CoA) -> H+ + CoA + Dodecanoate (n-C12:0)  (cytosol)
   Genes: Shewanella_baltica_S30_bc25__testmultiplegenomes.RAST.CDS.1531

Biosynthesis of unsaturated fatty acids
1. Stearoyl CoA hydrolase, EC 3.1.2.2
   H2O + Stearoyl-CoA (n-C18:0CoA) -> H+ + CoA + Octadecanoate (n-C18:0)  (cytosol)
   Genes: Shewanella_baltica_S30_bc25__testmultiplegenomes.RAST.CDS.1531

glycerol-3-phosphate to cytochrome bo oxidase electron transfer
1. sn glycerol 3 phosphate ubiquinone 8 oxidoreductase, EC 1.1.5.3, 1.1.99.5
   Glycerol 3-phosphate + Ubiquinone-8 -> Dihydroxyacetone phosphate + Ubiquinol-8  (cytosol)
   Genes: Shewanella_baltica_S30_bc25__testmultiplegenomes.RAST.CDS.905
2. anaerobic glycerol 3 phosphate dehydrogenase, EC 1.1.5.3, 1.1.99.5
   Glycerol 3-phosphate + 2-Demethylmenaquinone 8 -> Dihydroxyacetone phosphate + 2-Demethylmenaquinol 8  (cytosol)
   Genes: Shewanella_baltica_S30_bc25__testmultiplegenomes.RAST.CDS.905

Lipid A-core biosynthesis (E. coli K-12)
1. RXN0 5061c, EC 2.-.-.-
   ADP-L-glycero-D-manno-heptose + Heptosyl-kdo2-lipidA <-> ADP + Heptosyl-heptosyl-kdo2-lipidA  (cytosol)
   Genes: Shewanella_baltica_S30_bc25__testmultiplegenomes.RAST.CDS.4594

superpathway of methylglyoxal degradation
1. DLACTDEHYDROGFAD RXNcmetaexpCPD 9956, EC 1.1.-.-, 1.1.2.4, 1.1.5.-
   D-Lactate + Ubiquinone-8 -> Pyruvate + Ubiquinol-8  (cytosol)
   Genes: Shewanella_baltica_S30_bc25__testmultiplegenomes.RAST.CDS.896

aerobic respiration I (cytochrome c)
1. dihydronicotinamide adenine dinucleotide coenzyme Q reductase, EC 1.6.5.2, 1.6.5.3, 1.6.5.9
   H+ + NADH + Ubiquinone-8 -> NAD+ + Ubiquinol-8  (cytosol)
   Genes: Shewanella_baltica_S30_bc25__testmultiplegenomes.RAST.CDS.3422 or Shewanella_baltica_S30_bc25__testmultiplegenomes.RAST.CDS.2850
2. fumarate reductase complex ie FRD involved in anaerobic respiration repressed in aerobic respiration, EC 1.3.5.1, 1.3.99.1
   Succinate + Ubiquinone-8 -> Fumarate + Ubiquinol-8  (cytosol)
   Genes: (Shewanella_baltica_S30_bc25__testmultiplegenomes.RAST.CDS.3999 or Shewanella_baltica_S30_bc25__testmultiplegenomes.RAST.CDS.3998 or Shewanella_baltica_S30_bc25__testmultiplegenomes.RAST.CDS.406) or (Shewanella_baltica_S30_bc25__testmultiplegenomes.RAST.CDS.1917 and Shewanella_baltica_S30_bc25__testmultiplegenomes.RAST.CDS.1916) or Shewanella_baltica_S30_bc25__testmultiplegenomes.RAST.CDS.1919 or Shewanella_baltica_S30_bc25__testmultiplegenomes.RAST.CDS.1918 or (Shewanella_baltica_S30_bc25__testmultiplegenomes.RAST.CDS.4000 or Shewanella_baltica_S30_bc25__testmultiplegenomes.RAST.CDS.407)

bis(tungstenpterin) cofactor biosynthesis
1. tungstate transport via ABC system periplasm, EC 7.3.2.g
   ATP [cytosol] + H2O [cytosol] + Tungstate [extracellular space] -> H+ [cytosol] + ADP [cytosol] + Phosphate [cytosol] + Tungstate [cytosol]
   Genes: Shewanella_baltica_S30_bc25__testmultiplegenomes.RAST.CDS.4573 or Shewanella_baltica_S30_bc25__testmultiplegenomes.RAST.CDS.4572 or Shewanella_baltica_S30_bc25__testmultiplegenomes.RAST.CDS.4571

superpathway of phospholipid biosynthesis I (bacteria)
1. acyl CoA sn glycerol 3 phosphate 1 O acyltransferase, EC 2.3.1.15
   Glycerol 3-phosphate + Stearoyl-CoA (n-C18:0CoA) -> CoA + 1-octadecanoyl-sn-glycerol 3-phosphate  (cytosol)
   Genes: Shewanella_baltica_S30_bc25__testmultiplegenomes.RAST.CDS.4448

heterolactic fermentation
1. RXN 3341c, EC 1.1.1.343, 1.1.1.44
   NAD+ + 6-Phospho-D-gluconate -> CO2 + NADH + D-Ribulose 5-phosphate  (cytosol)
   Genes: Shewanella_baltica_S30_bc25__testmultiplegenomes.RAST.CDS.1524

thiamine diphosphate biosynthesis I (E. coli)
1. thiamin phosphate synthase, EC 2.5.1.3
   2 H+ + 2-Methyl-4-amino-5-hydroxymethylpyrimidine diphosphate + 2-[(2R,5Z)-2-Carboxy-4-methylthiazol-5(2H)-ylidene]ethyl phosphate -> Diphosphate + CO2 + Thiamin monophosphate  (cytosol)
   Genes: Shewanella_baltica_S30_bc25__testmultiplegenomes.RAST.CDS.2360

lipoate biosynthesis and incorporation III (Bacillus)
1. octanoyl GcvH transferase, EC 2.3.1.181
   Octanoyl-ACP (n-C8:0ACP) + Gcv-H <-> H+ + ACP + N(6)-octanoyl-L-lysine residue  (cytosol)
   Genes: Shewanella_baltica_S30_bc25__testmultiplegenomes.RAST.CDS.1048

L-lysine degradation VII
1. RXN 8243c
   Hydrogen peroxide + 6-Amino-2-oxohexanoate -> H2O + CO2 + 5-Aminopentanoate  (cytosol)
   Genes: unknown gene

thiazole biosynthesis II (aerobic bacteria)
1. ATP ThiS adenylyltransferase, EC 2.7.7.73, 2.7.7.M15
   Diphosphate + Adenylated-ThiS-Proteins -> ATP + C-terminal Gly-Gly residue  (cytosol)
   Genes: Shewanella_baltica_S30_bc25__testmultiplegenomes.RAST.CDS.2359
2. thiazole synthase, EC 2.8.1.10
   2 H2O + H+ + 2-[(2R,5Z)-2-Carboxy-4-methylthiazol-5(2H)-ylidene]ethyl phosphate + C-terminal Gly-Gly residue -> 1-deoxy-D-xylulose 5-phosphate + imogly + C-terminal Gly-NH-CH(2)-C(O)SH residue  (cytosol)
   Genes: Shewanella_baltica_S30_bc25__testmultiplegenomes.RAST.CDS.2357

guanylyl molybdenum cofactor biosynthesis
1. MobA, EC 2.7.7.77
   GTP + Mo-molybdopterin <-> Diphosphate + MGD  (cytosol)
   Genes: Shewanella_baltica_S30_bc25__testmultiplegenomes.RAST.CDS.4574

glycogen degradation I
1. maltodextrin phosphorylase, EC 2.4.1.1
   Phosphate + Maltotetraose -> D-Glucose 1-phosphate + Maltotriose  (cytosol)
   Genes: Shewanella_baltica_S30_bc25__testmultiplegenomes.RAST.CDS.1294

cytidylyl molybdenum cofactor biosynthesis
1. molybdenum cofactor cytidylyltransferase, EC 2.7.7.76
   CTP + Mo-molybdopterin <-> Diphosphate + MCD  (cytosol)
   Genes: Shewanella_baltica_S30_bc25__testmultiplegenomes.RAST.CDS.1623

biotin biosynthesis II
1. L lysine 8 amino 7 oxononanoate aminotransferase, EC 2.6.1.105
   L-Lysine + 8-Amino-7-oxononanoate <-> 7,8-Diaminononanoate + L 2 Aminoadipate 6 semialdehyde  (cytosol)
   Genes: Shewanella_baltica_S30_bc25__testmultiplegenomes.RAST.CDS.2744

bis(guanylyl molybdenum cofactor) biosynthesis
1. R_rxn41683
   H+ + M02488 + Mo-molybdopterin <-> H2O + bis(molybdenum cofactor)  (cytosol)
   Genes: Shewanella_baltica_S30_bc25__testmultiplegenomes.RAST.CDS.4574
2. R_rxn44539, EC 2.7.7.77
   2 GTP + bis(molybdenum cofactor) <-> 2 Diphosphate + bis(guanylyl molybdopterin) cofactor  (cytosol)
   Genes: Shewanella_baltica_S30_bc25__testmultiplegenomes.RAST.CDS.4574

pyoverdine I biosynthesis
1. R_rxn42682, EC 1.14.13.195
   O2 + NADPH + Ornithine <-> H2O + NADP+ + (2S)-2-azaniumyl-5-(hydroxyamino)pentanoate  (cytosol)
   Genes: Shewanella_baltica_S30_bc25__testmultiplegenomes.RAST.CDS.1648

thiazole biosynthesis I (facultative anaerobic bacteria)
1. R_rxn42709, EC 4.1.99.19
   NADPH + S-Adenosyl-L-methionine + L-Tyrosine <-> NADP+ + L-Methionine + 5'-Deoxyadenosine + imogly + P-Cresol  (cytosol)
   Genes: Shewanella_baltica_S30_bc25__testmultiplegenomes.RAST.CDS.2356

methylerythritol phosphate pathway I
1. R_rxn43581, EC 1.17.7.3
   H2O + 1-hydroxy-2-methyl-2-(E)-butenyl 4-diphosphate + Oxidized-flavodoxins <-> 2 H+ + 2-C-methyl-D-erythritol 2,4-cyclodiphosphate + Reduced-flavodoxins  (cytosol)
   Genes: Shewanella_baltica_S30_bc25__testmultiplegenomes.RAST.CDS.3156

methanogenesis from H2 and CO2
1. R_rxn46184, EC 1.2.7.12
   H2O + 2 Oxidized ferredoxin + Formyl-methanofurans <-> H+ + CO2 + 2 Reduced ferredoxin + Methanofurans  (cytosol)
   Genes: Shewanella_baltica_S30_bc25__testmultiplegenomes.RAST.CDS.2980

prenylated FMNH2 biosynthesis
1. R_rxn46694, EC 2.5.1.129
   Reduced FMN + DMAP <-> Phosphate + 3,3,4,5-tetramethyl-7-[(2S,3S,4R)-2,3,4-trihydroxy-5-(phosphonatooxy)pentyl]-2,3-dihydro-1H,7H-naphtho[1,8-fg]pteridine-9,11(8H,10H)-dione  (cytosol)
   Genes: Shewanella_baltica_S30_bc25__testmultiplegenomes.RAST.CDS.797